Model Exported from COBRA Toolbox (emilpaulitz/PCM): MetaCyc:4-amino-2-methyl-5-diphosphomethylpyrimidine biosynthesis I
Organism: an organism or community that the file does not name
3 reactions and 1 gene.

1. 5-amino-1-(5-phospho-D-ribosyl)imidazole formate-lyase (decarboxylating, 4-amino-2-methyl-5-phosphomethylpyrimidine-forming) (R03472), EC 4.1.99.17
   5-Aminoimidazole ribonucleotide + S-Adenosylmethionine + 1.45132 prot_O82392 => Formate + L-Methionine + H+, proton + CO + 4-Amino-2-methyl-5-(phosphooxymethyl)pyrimidine + 5'-Deoxyadenosine  (chloroplast)
   Genes: At2g29630

2. 5-amino-1-(5-phospho-D-ribosyl)imidazole formate-lyase (decarboxylating, 4-amino-2-methyl-5-phosphomethylpyrimidine-forming) (reversible) (R03472_REV), EC 4.1.99.17
   Formate + L-Methionine + H+, proton + CO + 4-Amino-2-methyl-5-(phosphooxymethyl)pyrimidine + 5'-Deoxyadenosine + 0.991049 prot_O82392 => 5-Aminoimidazole ribonucleotide + S-Adenosylmethionine  (chloroplast)
   Genes: At2g29630

3. ATP:4-amino-2-methyl-5-phosphomethylpyrimidine phosphotransferase (R04509), EC 2.7.4.7
   Adenosine 5-triphosphate + 4-Amino-2-methyl-5-(phosphooxymethyl)pyrimidine + 0.447201 prot_standard => Adenosine 5-diphosphate + 2 H+, proton + 4-Amino-5-hydroxymethyl-2-methylpyrimidine diphosphate  (chloroplast)
   Note: Imported from aragem model, gpr from Uniprot